ROS detoxification in Enterococcus faecium E1731
Subsystem of AGORA2 Enterococcus faecium E1731, a genome-scale metabolic model of Enterococcus faecium E1731, version 2.01. It holds 3 reactions and 3 genes.

reaction | equation | compartment | EC | gene rule | PMID
SPODM: Superoxide Dismutase | 2 H+ + 2 superoxide => Hydrogen peroxide + O2 | cytosol | 1.15.1.1 | OK3_RS08865 | -
THIORDXi: hydrogen peroxide reductase (thioredoxin) | Hydrogen peroxide + Reduced thioredoxin => 2 H2O + Oxidized thioredoxin | cytosol | 1.11.1.7 | OK3_RS16010 | -
r0010: Hydrogen-Peroxide:Hydrogen-Peroxide Oxidoreductase Ec:1.11.1.6 | 2 Hydrogen peroxide => 2 H2O + O2 | cytosol | 1.11.1.6 | OK3_RS06865 | -